Sulfur cycle - Stenotrophomonas sp. ASS1
KEGG pathway stes01320
Organism: Stenotrophomonas sp. ASS1 (Prokaryotes > Bacteria > other Gammaproteobacteria > Stenotrophomonas)
The steps and any description are KEGG's general ones. This genome's genes are matched to them by orthology.
Class: Pathway map

[Reactions]
- Sulfite => Hydrogen sulfide. Hydrogen sulfide + 3 NADP+ + 3 H2O <=> Sulfite + 3 NADPH + 3 H+ (R00858, EC 1.8.1.2). Catalysed by sulfite reductase (NADPH) flavoprotein alpha-component: MG068_04895, MG068_11665, MG068_18760.
- Thiosulfate => Tetrathionate. 2 Thiosulfate + 2 Ferricytochrome c <=> Tetrathionate + 2 Ferrocytochrome c (R00029, EC 1.8.2.2). Catalysed by thiosulfate dehydrogenase: MG068_07620.
- Hydrogen sulfide => L-Cysteine. O-Acetyl-L-serine + Hydrogen sulfide <=> L-Cysteine + Acetate (R00897, EC 2.5.1.47). Catalysed by cysteine synthase: cysK (MG068_16550).
